Phosphatidylethanolamine Biosynthesis PE(20:3(8Z,11Z,14Z)/18:2(9Z,12Z)) (PW133162)

Organism: Mus musculus
Category: Metabolic
Propagated by homology from PW016399

Summary:
Phosphatidylethanolamines (PE) are a class of phospholipids that incorporate a phosphoric acid headgroup into a diacylglycerol backbone. They are the second most abundant phospholipid in eukaryotic cell membranes, and contrary to phosphatidylcholine, it is concentrated with phosphatidylserine in the cell membrane's inner leaflet. In Homo sapiens, there exist two phosphatidylethanolamine biosynthesis pathways. In the visualization, all enzymes that are dark green in colour are membrane-localized. The first pathway synthesizes phosphatidylethanolamine from ethanolamine via the Kennedy pathway. First, the cytosol-localized enzyme choline/ethanolamine kinase catalyzes the conversion of choline into phosphocholine. Second, choline-phosphate cytidylyltransferase, localized to the endoplasmic reticulum membrane, catalyzes the conversion of phosphocholine to CDP-choline. Last, choline/ethanolaminephosphotransferase catalyzes phosphatidylcholine biosynthesis from CDP-choline. It requires either magnesium or manganese ions as cofactors. Phosphatidylethanolamine is also synthesized from phosphatidylserine at the mitochondrial inner membrane by phosphatidylserine decarboxylase. Phosphatidylserine, itself, is synthesized using a base-exchange reaction with phosphatidylcholine. This reaction is catalyzed by phosphatidylserine synthase which is located in the endoplasmic reticulum membrane.

Proteins:
Ethanolamine-phosphate cytidylyltransferase (Pcyt2, Q922E4)

Metabolites:
Adenosine diphosphate; Adenosine triphosphate; Carbon dioxide; CDP-ethanolamine; Choline; Cytidine monophosphate; Cytidine triphosphate; DG(20:3(8Z,11Z,14Z)/18:2(9Z,12Z)/0:0); Ethanolamine; Hydrogen Ion; L-Serine; O-Phosphoethanolamine; PC(20:3(8Z,11Z,14Z)/18:2(9Z,12Z)); PE(20:3(8Z,11Z,14Z)/18:2(9Z,12Z)); Phosphatidylcholine; PS(20:3(8Z,11Z,14Z)/18:2(9Z,12Z)); Pyrophosphate

Reactions among these elements:
1. Ethanolamine + Adenosine triphosphate => O-Phosphoethanolamine + Adenosine diphosphate + Hydrogen Ion; catalysed by Choline/ethanolamine kinase (Chka)
2. Cytidine triphosphate + O-Phosphoethanolamine => Pyrophosphate + CDP-ethanolamine; catalysed by Ethanolamine-phosphate cytidylyltransferase (Pcyt2)
3. CDP-ethanolamine + DG(20:3(8Z,11Z,14Z)/18:2(9Z,12Z)/0:0) => Cytidine monophosphate + PE(20:3(8Z,11Z,14Z)/18:2(9Z,12Z)); catalysed by Choline/ethanolaminephosphotransferase
4. PC(20:3(8Z,11Z,14Z)/18:2(9Z,12Z)) + L-Serine => Choline + PS(20:3(8Z,11Z,14Z)/18:2(9Z,12Z)); catalysed by Phosphatidylserine synthase
5. PS(20:3(8Z,11Z,14Z)/18:2(9Z,12Z)) => PE(20:3(8Z,11Z,14Z)/18:2(9Z,12Z)) + Carbon dioxide; catalysed by Phosphatidylserine decarboxylase